A KEGG organism pathway
Organism: Paenibacillus sp. S02 (Prokaryotes > Bacteria > Bacilli > Paenibacillus)
Derived from the reference map by orthology, which does not show that the pathway is active here.
Only part of this genome's gene assignments is listed here.

[Reaction sequence 1 (genes listed for only part of it)]
1) 5-Phospho-alpha-D-ribose 1-diphosphate <=> 1-(5-Phospho-D-ribosyl)-ATP. 1-(5-Phospho-D-ribosyl)-ATP + Diphosphate <=> ATP + 5-Phospho-alpha-D-ribose 1-diphosphate (R01071, EC 2.4.2.17). Catalysed by ATP phosphoribosyltransferase: hisG (KAI36_00173); ATP phosphoribosyltransferase regulatory subunit: hisZ (KAI36_00172).
2) 1-(5-Phospho-D-ribosyl)-ATP => Phosphoribosyl-AMP. 1-(5-Phospho-D-ribosyl)-ATP + H2O <=> Phosphoribosyl-AMP + Diphosphate (R04035, EC 3.6.1.31). Catalysed by phosphoribosyl-AMP cyclohydrolase / phosphoribosyl-ATP pyrophosphohydrolase: hisI (KAI36_00179).
3) Phosphoribosyl-AMP => 5-(5-Phospho-D-ribosylaminoformimino)-1-(5-phosphoribosyl)-imidazole-4-carboxamide. Phosphoribosyl-AMP + H2O <=> 5-(5-Phospho-D-ribosylaminoformimino)-1-(5-phosphoribosyl)-imidazole-4-carboxamide (R04037, EC 3.5.4.19). Catalysed by phosphoribosyl-AMP cyclohydrolase / phosphoribosyl-ATP pyrophosphohydrolase: hisI.
4) 5-(5-Phospho-D-ribosylaminoformimino)-1-(5-phosphoribosyl)-imidazole-4-carboxamide => N-(5'-Phospho-D-1'-ribulosylformimino)-5-amino-1-(5''-phospho-D-ribosyl)-4-imidazolecarboxamide. Reaction R04640.
5) N-(5'-Phospho-D-1'-ribulosylformimino)-5-amino-1-(5''-phospho-D-ribosyl)-4-imidazolecarboxamide => D-erythro-1-(Imidazol-4-yl)glycerol 3-phosphate. N-(5'-Phospho-D-1'-ribulosylformimino)-5-amino-1-(5''-phospho-D-ribosyl)-4-imidazolecarboxamide + L-Glutamine <=> D-erythro-1-(Imidazol-4-yl)glycerol 3-phosphate + 1-(5'-Phosphoribosyl)-5-amino-4-imidazolecarboxamide + L-Glutamate (R04558, EC 4.3.2.10). Catalysed by imidazole glycerol-phosphate synthase subunit HisF: hisF (KAI36_00178); imidazole glycerol-phosphate synthase subunit HisH: hisH (KAI36_00176).
6) D-erythro-1-(Imidazol-4-yl)glycerol 3-phosphate => 3-(Imidazol-4-yl)-2-oxopropyl phosphate. Reaction R03457.
7) 3-(Imidazol-4-yl)-2-oxopropyl phosphate <=> L-Histidinol phosphate. L-Histidinol phosphate + 2-Oxoglutarate <=> 3-(Imidazol-4-yl)-2-oxopropyl phosphate + L-Glutamate (R03243, EC 2.6.1.9). Catalysed by histidinol-phosphate aminotransferase: hisC_4 (KAI36_03085).
8) L-Histidinol phosphate => L-Histidinol. L-Histidinol phosphate + H2O <=> L-Histidinol + Orthophosphate (R03013, EC 3.1.3.15). Catalysed by histidinol-phosphatase (PHP family): hisK_1 (KAI36_00180), hisK_2 (KAI36_04292).
9) L-Histidinol => L-Histidinal. L-Histidinol + NAD+ <=> L-Histidinal + NADH + H+ (R03012, EC 1.1.1.23). Catalysed by histidinol dehydrogenase: hisD (KAI36_00174).
10) L-Histidinal => L-Histidine. L-Histidinal + H2O + NAD+ <=> L-Histidine + NADH + H+ (R01163, EC 1.1.1.23). Catalysed by histidinol dehydrogenase: hisD.

[Further reactions]
* Imidazole-4-acetaldehyde => Imidazole-4-acetate. Imidazole-4-acetaldehyde + NAD+ + H2O <=> Imidazole-4-acetate + NADH + H+ (R04065, EC 1.2.1.3). Catalysed by aldehyde dehydrogenase (NAD+): betB (KAI36_00079).

This pathway is Histidine metabolism - Paenibacillus sp. S02.
KEGG pathway pasz00340
Class: Metabolism > Amino acid metabolism

[Modules complete in this genome]
* Histidine biosynthesis, PRPP => histidine (M00026)
